Inositol phosphate metabolism in Shigella flexneri VA 6
Subsystem of AGORA2 Shigella flexneri VA 6, a genome-scale metabolic model of Shigella flexneri VA 6, version 2.01. It holds 3 reactions and 1 gene.

1. Myo-Inositol 1-Phosphatase (MI1PP), EC 3.1.3.25
   H2O + 1D-myo-inositol 1-phosphate(2-) => myo-inositol + phosphate  (cytosol)
   Genes: SFVA6_RS07025

2. Myo-Inositol 3-Phosphatase (MI3PP), EC 3.1.3.25
   H2O + 1D-myo-inositol 3-phosphate(2-) => myo-inositol + phosphate  (cytosol)
   Genes: SFVA6_RS07025

3. Myo-Inositol 4-Phosphatase (MI4PP), EC 3.1.3.25
   H2O + 1D-myo-inositol 4-phosphate(2-) => myo-inositol + phosphate  (cytosol)
   Genes: SFVA6_RS07025